KBase model GCF_000300455.3: Glycine, serine and threonine metabolism
Organism: Kosakonia sacchari SP1
26 reactions and 28 genes.
The model file names no subsystems; reactions are grouped by the subsystem or pathway that their identifiers have in BiGG, VMH, KEGG or MetaCyc, so a group may be only a fragment of its pathway.

1. ATP:L-aspartate 4-phosphotransferase (rxn00337_c0), EC 2.7.2.4
   ATP + L-Aspartate <=> ADP + 4-Phospho-L-aspartate  (cytosol)
   Genes: lysC [C813_RS44590] and C813_RS45450 and thrA [C813_RS42430] and lysC [C813_RS34825]

2. L-Aspartate-4-semialdehyde:NADP+ oxidoreductase (phosphorylating) (rxn01643_c0), EC 1.2.1.11
   NADPH + H+ + 4-Phospho-L-aspartate => NADP + Phosphate + L-Aspartate4-semialdehyde  (cytosol)
   Genes: asd [C813_RS24475]

3. L-Homoserine:NAD+ oxidoreductase (rxn01301_c0), EC 1.1.1.3
   NAD + L-Homoserine <=> NADH + H+ + L-Aspartate4-semialdehyde  (cytosol)
   Genes: C813_RS45450 and thrA [C813_RS42430]

4. L-Homoserine:NADP+ oxidoreductase (rxn01302_c0), EC 1.1.1.3
   NADP + L-Homoserine <=> NADPH + H+ + L-Aspartate4-semialdehyde  (cytosol)
   Genes: C813_RS45450 and thrA [C813_RS42430]

5. ATP:(R)-glycerate 3-phosphotransferase (rxn01102_c0), EC 2.7.1.31
   ATP + Glycerate <=> ADP + H+ + 3-Phosphoglycerate  (cytosol)
   Genes: C813_RS41410

6. 3-Phospho-D-glycerate:NAD+ 2-oxidoreductase (rxn01101_c0), EC 1.1.1.95
   NAD + 3-Phosphoglycerate <=> NADH + H+ + 3-Phosphonooxypyruvate  (cytosol)
   Genes: C813_RS40930 and serA [C813_RS26855]

7. 3-Phosphoserine:2-oxoglutarate aminotransferase (rxn02914_c0), EC 2.6.1.52
   2-Oxoglutarate + phosphoserine <=> L-Glutamate + 3-Phosphonooxypyruvate  (cytosol)
   Genes: serC [C813_RS37835]

8. ATP:L-homoserine O-phosphotransferase (rxn01300_c0), EC 2.7.1.39
   ATP + L-Homoserine <=> ADP + H+ + O-Phospho-L-homoserine  (cytosol)
   Genes: thrB [C813_RS42425]

9. O-phospho-L-homoserine phosphate-lyase (adding water;L-threonine-forming) (rxn01069_c0), EC 4.2.3.1, 4.2.99.2
   H2O + O-Phospho-L-homoserine => Phosphate + L-Threonine  (cytosol)
   Genes: thrC [C813_RS42420]

10. L-threonine ammonia-lyase (2-oxobutanoate-forming) (rxn00737_c0), EC 4.3.1.19
   L-Threonine => NH3 + 2-Oxobutyrate  (cytosol)
   Genes: ilvA [C813_RS45290]

11. L-Threonine:NAD+ oxidoreductase (rxn01068_c0), EC 1.1.1.103
   NAD + L-Threonine <=> NADH + H+ + L-2-Amino-acetoacetate  (cytosol)
   Genes: tdh [C813_RS23590]

12. Acetyl-CoA:glycine C-acetyltransferase (rxn00274_c0), EC 2.3.1.29
   Acetyl-CoA + Glycine <=> CoA + L-2-Amino-acetoacetate  (cytosol)
   Genes: kbl [C813_RS23585]

13. L-threonine acetaldehyde-lyase (glycine-forming) (rxn00541_c0), EC 4.1.2.5
   L-Threonine <=> Glycine + Acetaldehyde  (cytosol)
   Genes: ltaE [C813_RS38005]

14. 5,10-Methylenetetrahydrofolate:glycine hydroxymethyltransferase (rxn00692_c0), EC 2.1.2.1
   H2O + Glycine + 5-10-Methylenetetrahydrofolate <=> L-Serine + Tetrahydrofolate  (cytosol)
   Genes: glyA [C813_RS29125]

15. L-serine ammonia-lyase (rxn00165_c0), EC 4.2.1.13, 4.3.1.17, 4.3.1.19
   L-Serine => NH3 + Pyruvate  (cytosol)
   Genes: C813_RS41470 and sdaA [C813_RS32550]

16. L-Serine:pyruvate aminotransferase (rxn00422_c0), EC 2.6.1.51
   Pyruvate + L-Serine <=> L-Alanine + Hydroxypyruvate  (cytosol)
   Genes: C813_RS41310

17. L-serine hydro-lyase [adding 1-C-(indol-3-yl)glycerol 3-phosphate; L-tryptophan and glyceraldehyde-3-phosphate-forming] (rxn01964_c0), EC 4.2.1.20
   L-Serine + Indoleglycerol phosphate => H2O + L-Tryptophan + Glyceraldehyde3-phosphate  (cytosol)
   Genes: trpB [C813_RS33645]

18. S-aminomethyldihydrolipoylprotein:(6S)-tetrahydrofolate aminomethyltransferase (ammonia-forming) (rxn06600_c0), EC 2.1.2.10
   Tetrahydrofolate + S-Aminomethyldihydrolipoylprotein => NH3 + 5-10-Methylenetetrahydrofolate + Dihydrolipolprotein  (cytosol)
   Genes: gcvT [C813_RS26895] and gcvH [C813_RS26900]

19. dihydrolipoylprotein:NAD+ oxidoreductase (rxn06493_c0), EC 1.8.1.4
   NAD + Dihydrolipolprotein <=> NADH + H+ + Lipoylprotein  (cytosol)
   Genes: lpdA [C813_RS41965] or (gcvP [C813_RS26905] and gcvH [C813_RS26900]) or gcvH [C813_RS26900]

20. glycine:lipoylprotein oxidoreductase (decarboxylating and acceptor-aminomethylating) (rxn06377_c0), EC 1.4.4.2
   Glycine + H+ + Lipoylprotein => CO2 + S-Aminomethyldihydrolipoylprotein  (cytosol)
   Genes: gcvP [C813_RS26905]

21. O-phospho-L-serine phosphohydrolase (rxn00420_c0), EC 3.1.3.3
   H2O + phosphoserine => Phosphate + L-Serine  (cytosol)
   Genes: serB [C813_RS42510]

22. L-cystathionine cysteine-lyase (deaminating; 2-oxobutanoate-forming) (rxn00742_c0), EC 4.4.1.1
   H2O + Cystathionine => NH3 + L-Cysteine + 2-Oxobutyrate  (cytosol)
   Genes: C813_RS27110

23. D-serine ammonia-lyase (rxn00166_c0), EC 4.3.1.18
   D-Serine => NH3 + Pyruvate  (cytosol)
   Genes: dsdA [C813_RS08565]

24. choline dehydrogenase (rxn10770_c0), EC 1.1.1.1
   NAD + Choline <=> NADH + H+ + Betaine aldehyde  (cytosol)
   Genes: betA [C813_RS39730]

25. p-cumic alcohol:NAD+ oxidoreductase (rxn01867_c0), EC 1.2.1.8
   H2O + NAD + Betaine aldehyde => NADH + 2 H+ + BET  (cytosol)
   Genes: betB [C813_RS39735]

26. p-Cumic alcohol:NADP+ oxidoreductase (rxn01868_c0), EC 1.2.1.8
   H2O + NADP + Betaine aldehyde => NADPH + 2 H+ + BET  (cytosol)
   Genes: betB [C813_RS39735]